# Cardiolipin Biosynthesis CL(a-13:0/15:0/a-15:0/21:0) (SMP0678798)

Organism: Rattus norvegicus
Category: Metabolite Pathway / Metabolic
Propagated by homology from SMP0232130

## Description
Cardiolipin (CL) is an important component of the inner mitochondrial membrane where it constitutes about 20% of the total lipid composition. It is essential for the optimal function of numerous enzymes that are involved in mitochondrial energy metabolism (Wikipedia). Cardiolipin biosynthesis occurs mainly in the mitochondria, but there also exists an alternative synthesis route for CDP-diacylglycerol that takes place in the endoplasmic reticulum. This second route may supplement this pathway. All membrane-localized enzymes are coloured dark green in the image. First, dihydroxyacetone phosphate (or glycerone phosphate) from glycolysis is used by the cytosolic enzyme glycerol-3-phosphate dehydrogenase [NAD(+)] to synthesize sn-glycerol 3-phosphate. Second, the mitochondrial outer membrane enzyme glycerol-3-phosphate acyltransferase esterifies an acyl-group to the sn-1 position of sn-glycerol 3-phosphate to form 1-acyl-sn-glycerol 3-phosphate (lysophosphatidic acid or LPA). Third, the enzyme 1-acyl-sn-glycerol-3-phosphate acyltransferase converts LPA into phosphatidic acid (PA or 1,2-diacyl-sn-glycerol 3-phosphate) by esterifying an acyl-group to the sn-2 position of the glycerol backbone. PA is then transferred to the inner mitochondrial membrane to continue cardiolipin synthesis. Fourth, magnesium-dependent phosphatidate cytidylyltransferase catalyzes the conversion of PA into CDP-diacylglycerol. Fifth, CDP-diacylglycerol--glycerol-3-phosphate 3-phosphatidyltransferase synthesizes phosphatidylglycerophosphate (PGP). Sixth, phosphatidylglycerophosphatase and protein-tyrosine phosphatase dephosphorylates PGP to form phosphatidylglycerol (PG). Last, cardiolipin synthase catalyzes the synthesis of cardiolipin by transferring a phosphatidyl group from a second CDP-diacylglycerol to PG. It requires a divalent metal cation cofactor.

## References
PMID 15057822, PMID 22673903, PMID 15489334, PMID 15632090